AGORA2 Cutibacterium acnes HL045PA1: Sulfur metabolism
Organism: Cutibacterium acnes HL045PA1
6 reactions and 9 genes.

1. S-Alkyl-L-cysteine S-oxide alkyl-sulfenate-lyase (ACOASL)
   S-Alkyl-L-cysteine S-oxide <-> 2-aminoacrylic acid + Alkyl sulfenate  (cytosol)
   Genes: WP_002520374.1

2. thiol-containing-reductant:hydroperoxide oxidoreductase (H2O2OR)
   2 Aryl thiol + Hydroperoxide <-> H2O + alcohol + Oxidized thiol-containing reductant (R-S-S-R)  (cytosol)
   Genes: WP_002516758.1 or WP_002515818.1 or WP_002514430.1

3. 2-mercaptoethanesulfonate,acetoacetate:NADP+ oxidoreductase (MESAAOR)
   Acetoacetate + Coenzyme M + NADP+ <-> CO2 + NADPH + 2-(2-Oxopropylthio)ethanesulfonate  (cytosol)
   Genes: WP_002515813.1

4. S-Methyl-3-phospho-1-thio-D-glycerate phosphohydrolase (MPTGPH)
   H2O + S-Methyl-3-phospho-1-thio-D-glycerate <-> H+ + S-Methyl-1-thio-D-glycerate + phosphate  (cytosol)
   Genes: HMPREF9566_RS09715

5. Thioredoxin reductase (EC 1.8.1.9) (TRDRr)
   H+ + NADPH + Oxidized thioredoxin <-> NADP+ + Reduced thioredoxin  (cytosol)
   Genes: HMPREF9566_RS09780

6. Thiosulfate thiol sulfurtransferase (TSULST)
   2 Reduced glutathione + thiosulfate(2-) <-> Oxidized glutathione + Hydrogen sulfide + Sulfite  (cytosol)
   Genes: WP_002516976.1 or HMPREF9566_RS02285

Genes: WP_002520374.1, WP_002516758.1, WP_002515818.1, WP_002514430.1, WP_002515813.1, HMPREF9566_RS09715, HMPREF9566_RS09780, WP_002516976.1, HMPREF9566_RS02285